One subsystem of Path2Models BMID000000140455, a genome-scale metabolic model of Intrasporangium calvum (strain ATCC 23552 / DSM 43043 / JCM 3097 / NBRC 12989 / 7 KIP): 27 reactions and 38 genes.
The model assigns no subsystems; reactions are grouped by the KEGG pathway of their KEGG reaction, so a group may be only a fragment of its pathway. Arrows are two-way because the pipeline did not curate directions.

- H(+) + L-glutamine zwitterion + ADP + phosphate ⇌ NH4(+) + ATP + L-glutamate in the intracellular. L-Glutamate:ammonia ligase (ADP-forming) (EC 6.3.1.2), encoded by Intca_2028 or Intca_2032 or Intca_2351 or MetaCyc_GH9U_2065_MONOMER or MetaCyc_GH9U_2069_MONOMER or MetaCyc_GH9U_2394_MONOMER. KEGG R00253.
- H(+) + 2-oxoglutarate + L-glutamine zwitterion + NADPH ⇌ NADP(+) + 2 L-glutamate in the intracellular. L-Glutamate:NADP+ oxidoreductase (transaminating) (EC 1.4.1.13), encoded by Intca_1644 or Intca_1645 or Intca_2483 or Intca_2733 or Intca_1036. KEGG R00114.
- H(+) + NADH(2-) + 2-oxoglutarate + L-glutamine zwitterion ⇌ NAD(+) + 2 L-glutamate in the intracellular. L-glutamate:NAD+ oxidoreductase (transaminating) (EC 1.4.1.14), encoded by Intca_1644 or Intca_1645 or Intca_2483 or Intca_2733 or Intca_1036 or MetaCyc_GH9U_1674_MONOMER. KEGG R00093.
- H2O + NAD(+) + L-glutamate ⇌ H(+) + NADH(2-) + NH4(+) + 2-oxoglutarate in the intracellular. L-glutamate:NAD+ oxidoreductase (deaminating) (EC 1.4.1.2, 1.4.1.3, 1.4.1.4), encoded by Intca_2483 or Intca_2733 or Intca_1644 or Intca_1645 or MetaCyc_GH9U_2527_MONOMER. KEGG R00243.
- H2O + NADP(+) + L-glutamate ⇌ H(+) + NH4(+) + 2-oxoglutarate + NADPH in the intracellular. L-Glutamate:NADP+ oxidoreductase (deaminating) (EC 1.4.1.13, 1.4.1.2, 1.4.1.3, 1.4.1.4), encoded by Intca_2733 or Intca_1644 or Intca_1645 or Intca_2483 or MetaCyc_GH9U_2778_MONOMER. KEGG R00248.
- 2 H(+) + 2 reduced ferredoxin + 2-oxoglutarate + L-glutamine zwitterion ⇌ 2 oxidized ferredoxin + 2 L-glutamate in the intracellular. L-glutamate:ferredoxin oxidoreductase (transaminating) (EC 1.4.7.1), encoded by MetaCyc_GH9U_1673_MONOMER. KEGG R00021.
- nitrite + 2 oxidized ferredoxin + H2O ⇌ 2 reduced ferredoxin + nitrate in the intracellular. nitrite:ferredoxin oxidoreductase (EC 1.7.7.2), encoded by Intca_0383 or Intca_0384 or Intca_0385 or Intca_0386. KEGG R00791.
- 7 H(+) + nitrite + 6 reduced ferredoxin ⇌ NH4(+) + 6 oxidized ferredoxin + 2 H2O in the intracellular. Ammonia:ferredoxin oxidoreductase (EC 1.7.7.1), encoded by Intca_1868 or Intca_1869. KEGG R00790.
- 6 H(+) + nitrite + 6 ferrocytochrome c ⇌ NH4(+) + 2 H2O + 6 ferricytochrome c in the intracellular. ammonia:ferricytochrome-c oxidoreductase (EC 1.7.2.2), encoded by Intca_1868 or Intca_1869. KEGG R05712.
- H2O + nitric oxide + ferricytochrome c ⇌ H(+) + nitrite + ferrocytochrome c in the intracellular. nitric-oxide:ferricytochrome-c oxidoreductase (EC 1.7.2.1), encoded by Intca_3403. KEGG R00783.
- H2O + 2 ferricytochrome c + dinitrogen oxide ⇌ 2 H(+) + 2 nitric oxide + 2 ferrocytochrome c in the intracellular. nitrous-oxide:ferricytochrome-c oxidoreductase (EC 1.7.2.5), encoded by Intca_0298. KEGG R00294.
- H2O + nitric oxide + an oxidized azurin ⇌ H(+) + nitrite + a reduced azurin in the intracellular. nitric-oxide:oxidized azurin oxidoreductase (EC 1.7.2.1), encoded by Intca_3403. KEGG R00785.
- nitrite + H2O + an oxidized electron acceptor ⇌ nitrate + AH2 in the intracellular. nitrite:acceptor oxidoreductase (EC 1.7.99.4), encoded by Intca_0383 or Intca_0384 or Intca_0385 or Intca_0386 or MetaCyc_GH9U_392_MONOMER or MetaCyc_GH9U_394_MONOMER or MetaCyc_GH9U_395_MONOMER or MetaCyc_GH9U_2867_MONOMER. KEGG R00798.
- H(+) + NADH(2-) + nitrate ⇌ nitrite + H2O + NAD(+) in the intracellular. nitrite:NAD+ oxidoreductase (EC 1.17.3.2, 1.7.1.1, 1.7.1.2), encoded by Intca_0383 or Intca_0384 or Intca_0385 or Intca_0386. KEGG R00794.
- H2O + dinitrogen oxide + NAD(+) ⇌ H(+) + NADH(2-) + 2 nitric oxide in the intracellular. nitrous-oxide:NAD+ oxidoreductase (EC 1.7.1.14, 1.7.2.5, 1.7.99.7), encoded by Intca_0298. KEGG R02492.
- 5 H(+) + 3 NADH(2-) + nitrite ⇌ NH4(+) + 2 H2O + 3 NAD(+) in the intracellular. NIRBD-RXN.c (EC 1.6.6.-, 1.7.1.4), encoded by Intca_1868 or Intca_1869. KEGG R00787.
- 3 H(+) + carbamoyl phosphate(2-) + 2 ADP + phosphate ⇌ CO(2) + NH4(+) + H2O + 2 ATP in the intracellular. Carbon-dioxide:ammonia ligase (ADP-forming,carbamate-phosphorylating) (EC 6.3.4.16), encoded by Intca_1069 or MetaCyc_GH9U_1633_MONOMER. KEGG R00149.
- H(+) + bicarbonate ⇌ CO(2) + H2O in the intracellular. carbonate hydro-lyase (carbon-dioxide-forming) (EC 1.6.5.4, 4.2.1.1), encoded by Intca_2700 or MetaCyc_GH9U_2745_MONOMER or MetaCyc_GH9U_3448_MONOMER. KEGG R00132, R10092.
- H2O + dinitrogen oxide ⇌ NH4(+) + nitric oxide in the intracellular. R09809 (EC 1.7.1.14), encoded by Intca_0298. KEGG R09809.
- 5 H(+) + nitrite + 3 NADPH ⇌ NH4(+) + 2 H2O + 3 NADP(+) in the intracellular. Nitrite reductase (NAD(P)H) (EC 1.7.1.4), encoded by Intca_1868 or Intca_1869. KEGG R00789.
- H(+) + nitrate + NADPH ⇌ nitrite + H2O + NADP(+) in the intracellular. nitrite:NADP+ oxidoreductase (EC 1.7.1.1, 1.7.1.2, 1.7.1.3), encoded by Intca_0383 or Intca_0384 or Intca_0385 or Intca_0386. KEGG R00796.
- H2O + NADP(+) + dinitrogen oxide ⇌ H(+) + 2 nitric oxide + NADPH in the intracellular. nitrous-oxide:NADP+ oxidoreductase (EC 1.7.1.14, 1.7.2.5), encoded by Intca_0298 or MetaCyc_GH9U_304_MONOMER. KEGG R09446.
- dinitrogen oxide + dinitrogen ⇌ hydrogen azide + nitric oxide in the intracellular. R09808 (EC 1.7.1.14), encoded by Intca_0298. KEGG R09808.
- H(+) + nitrite + H2O + flavin mononucleotide + acetaldehyde ⇌ FMNH2 + nitroethane + dioxygen in the intracellular. ethylnitronate:oxygen 2-oxidoreductase (nitrite-forming) (EC 1.13.12.16), encoded by Intca_2716. KEGG R00025.
- 2 H2O + a nitrile ⇌ NH4(+) + fatty acid anion in the intracellular. Nitrile aminohydrolase (EC 3.5.5.1, 3.5.5.2, 3.5.5.5, 3.5.5.7), encoded by MetaCyc_GH9U_269_MONOMER or MetaCyc_GH9U_1098_MONOMER or MetaCyc_GH9U_2813_MONOMER. KEGG R00540.
- formamide + H2O ⇌ NH4(+) + formate in the intracellular. Formamide amidohydrolase (EC 3.5.1.49), encoded by MetaCyc_GH9U_1472_MONOMER. KEGG R00524.
- ATP + carbamate ⇌ carbamoyl phosphate(2-) + ADP in the intracellular. ATP:carbamate phosphotransferase (EC 2.7.2.2, 6.3.4.16), encoded by Intca_1069. KEGG R01395.

Genes: Intca_1644, Intca_1645, Intca_2483, Intca_2733, Intca_1036, MetaCyc_GH9U_1674_MONOMER, MetaCyc_GH9U_2527_MONOMER, MetaCyc_GH9U_2778_MONOMER, Intca_2028, Intca_2032, Intca_2351, MetaCyc_GH9U_2065_MONOMER, MetaCyc_GH9U_2069_MONOMER, MetaCyc_GH9U_2394_MONOMER, Intca_0383, Intca_0384, Intca_0385, Intca_0386, MetaCyc_GH9U_392_MONOMER, MetaCyc_GH9U_394_MONOMER, MetaCyc_GH9U_395_MONOMER, MetaCyc_GH9U_2867_MONOMER, Intca_2716, Intca_1868, Intca_1869, Intca_3403, Intca_2700, MetaCyc_GH9U_2745_MONOMER, MetaCyc_GH9U_3448_MONOMER, Intca_1069, Intca_0298, MetaCyc_GH9U_1633_MONOMER, MetaCyc_GH9U_304_MONOMER, MetaCyc_GH9U_1673_MONOMER, MetaCyc_GH9U_269_MONOMER, MetaCyc_GH9U_1098_MONOMER, MetaCyc_GH9U_2813_MONOMER, MetaCyc_GH9U_1472_MONOMER

Subsystem: Nitrogen metabolism